Lactobacillus salivarius strain LMG 14476 (Tjmoutinho/Lactobacillus): Sphingolipid metabolism
Organism: Ligilactobacillus salivarius
3 reactions and 2 genes.
The model file names no subsystems; reactions are grouped by the subsystem or pathway that their identifiers have in BiGG, VMH, KEGG or MetaCyc, so a group may be only a fragment of its pathway.

- H2O + LacCer ⇌ Galactose + Glucocerebroside in the cytosol. beta-D-Galactosyl-1,4-beta-D-glucosylceramide galactohydrolase (EC 3.2.1.23), encoded by 1624__SBML_DOT0SBML_DOT__peg_._376.
- H2O + LacCer ⇌ beta D-Galactose + Glucocerebroside in the cytosol. beta-D-Galactosyl-1,4-beta-D-glucosylceramide galactohydrolase (EC 3.2.1.23), encoded by 1624__SBML_DOT0SBML_DOT__peg_._376.
- Neu5Ac + Cerebroside ⇌ H2O + GM4 in the cytosol. Acylneuraminyl hydrolase (EC 3.2.1.18), encoded by 1624__SBML_DOT0SBML_DOT__peg_._932.